One subsystem of 1262895.0 (lanl/friendlyNets), a genome-scale metabolic model of Eubacterium sp. CAG:86: 50 reactions and 37 genes.
The model file names no subsystems; reactions are grouped by the subsystem or pathway that their identifiers have in BiGG, VMH, KEGG or MetaCyc, so a group may be only a fragment of its pathway.

1. XTP pyrophosphohydrolase, EC 3.6.1.-, 3.6.1.19, 3.6.1.66
   XTP + H2O => XMP + PPi + 2 H+  (cytosol)
   Genes: CCX84903.1

2. Xanthosine-5'-phosphate:L-glutamine amido-ligase (AMP-forming), EC 6.3.5.2
   H2O + ATP + L-Glutamine + XMP => GMP + PPi + AMP + L-Glutamate + 3 H+  (cytosol)
   Genes: CCX82933.1 or CCX84961.1 or CCX82933.1 or CCX84961.1

3. ATP:GMP phosphotransferase, EC 2.7.4.8
   ATP + H+ + GMP <=> ADP + GDP  (cytosol)
   Genes: CCX82174.1 or CCX82571.1

4. IMP:NAD+ oxidoreductase, EC 1.1.1.205
   H2O + NAD + IMP <=> NADH + H+ + XMP  (cytosol)
   Genes: CCX82724.1

5. guanosine-3',5'-bis(diphosphate) 3'-diphosphohydrolase, EC 3.1.7.2
   Guanosine 3',5'-bis(diphosphate) + H2O => PPi + GDP  (cytosol)
   Genes: CCX83693.1

6. Inosine 5'-triphosphate pyrophosphohydrolase, EC 3.6.1.-, 3.6.1.19, 3.6.1.8
   ITP + H2O => PPi + 2 H+ + IMP  (cytosol)
   Genes: CCX84903.1

7. IMP:L-aspartate ligase (GDP-forming), EC 6.3.4.4
   GTP + L-Aspartate + IMP => Phosphate + GDP + 2 H+ + Adenylosuccinate  (cytosol)
   Genes: CCX84834.1 or CCX82298.1

8. N6-(1,2-dicarboxyethyl)AMP AMP-lyase (fumarate-forming), EC 4.3.2.2
   Adenylosuccinate <=> Fumarate + AMP  (cytosol)
   Genes: CCX84843.1 or CCX84843.1

9. 1-(5'-Phosphoribosyl)-5-amino-4-(N-succinocarboxamide)-imidazole AMP-lyase, EC 4.3.2.2
   SAICAR <=> H+ + Fumarate + AICAR  (cytosol)
   Genes: CCX84843.1

10. 1-(5'-Phosphoribosyl)-5-amino-4-imidazolecarboxamide:pyrophosphate phosphoribosyltransferase, EC 2.4.2.7
   AICAR + PPi + H+ <=> 5-Amino-4-imidazolecarboxyamide + PRPP  (cytosol)
   Genes: CCX84193.1

11. IMP:diphosphate phospho-D-ribosyltransferase, EC 2.4.2.8
   PRPP + HYXN => PPi + H+ + IMP  (cytosol)
   Genes: CCX82250.1

12. IMP 1,2-hydrolase (decyclizing), EC 2.1.2.3, 3.5.4.10
   H2O + IMP <=> FAICAR  (cytosol)
   Genes: CCX85098.1

13. 10-Formyltetrahydrofolate:5'-phosphoribosyl-5-amino-4-imidazolecarboxamide formyltransferase, EC 2.1.2.3
   10-Formyltetrahydrofolate + AICAR <=> Tetrahydrofolate + FAICAR  (cytosol)
   Genes: CCX85099.1

14. 10-Formyltetrahydrofolate:5'-phosphoribosylglycinamide formyltransferase, EC 2.1.2.2
   10-Formyltetrahydrofolate + GAR <=> H+ + Tetrahydrofolate + N-Formyl-GAR  (cytosol)
   Genes: CCX84096.1

15. 5'-Phosphoribosylformylglycinamide:L-glutamine amido-ligase (ADP-forming), EC 6.3.5.3
   H2O + ATP + L-Glutamine + N-Formyl-GAR => ADP + Phosphate + L-Glutamate + H+ + 5'-Phosphoribosylformylglycinamidine  (cytosol)
   Genes: CCX83651.1 and CCX83651.1

16. 2-(Formamido)-N1-(5-phosphoribosyl)acetamidine cyclo-ligase (ADP-forming), EC 6.3.3.1
   5'-Phosphoribosylformylglycinamidine + ATP => AIR + ADP + Phosphate + H+  (cytosol)
   Genes: CCX84098.1

17. AMP:diphosphate phospho-D-ribosyltransferase, EC 2.4.2.7, 2.4.2.8
   PRPP + Adenine => PPi + AMP + H+  (cytosol)
   Genes: CCX84193.1

18. 5-phosphoribosylamine:diphosphate phospho-alpha-D-ribosyltransferase (glutamate-amidating), EC 2.4.2.14
   H2O + L-Glutamine + PRPP => 5-Phosphoribosylamine + PPi + L-Glutamate + H+  (cytosol)
   Genes: CCX83247.1

19. 5-Phospho-D-ribosylamine:glycine ligase (ADP-forming), EC 6.3.4.13
   ATP + Glycine + 5-Phosphoribosylamine => ADP + Phosphate + H+ + GAR  (cytosol)
   Genes: CCX84094.1

20. GMP:diphosphate 5-phospho-alpha-D-ribosyltransferase, EC 2.4.2.22, 2.4.2.7, 2.4.2.8
   PRPP + Guanine => PPi + H+ + GMP  (cytosol)
   Genes: CCX82250.1

21. XMP:pyrophosphate phosphoribosyltransferase, EC 2.4.2.22, 2.4.2.8
   PRPP + XAN => PPi + H+ + XMP  (cytosol)
   Genes: CCX82682.1

22. ATP:AMP phosphotransferase, EC 2.7.4.3
   ATP + AMP + H+ <=> 2 ADP  (cytosol)
   Genes: CCX83951.1

23. 2'-Deoxyguanosine 5'-triphosphate:oxydized-thioredoxin 2'-oxidoreductase, EC 1.17.4.2
   GTP + trdrd => H2O + dGTP + trdox  (cytosol)
   Genes: CCX82820.1

24. dGTP:pyruvate 2-O-phosphotransferase, EC 2.7.1.40
   dGTP + Pyruvate <=> dGDP + Phosphoenolpyruvate + H+  (cytosol)
   Genes: CCX82154.1 or CCX82156.1

25. dATP:pyruvate 2-O-phosphotransferase, EC 2.7.1.40
   Pyruvate + dATP <=> Phosphoenolpyruvate + H+ + dADP  (cytosol)
   Genes: CCX82154.1 or CCX82156.1

26. ATP:dAMP phosphotransferase, EC 2.7.4.11, 2.7.4.3
   dAMP + ATP + H+ <=> ADP + dADP  (cytosol)
   Genes: CCX83951.1

27. ATP:(d)GMP phosphotransferase, EC 2.7.4.12, 2.7.4.8
   dGMP + ATP + H+ <=> ADP + dGDP  (cytosol)
   Genes: CCX82174.1

28. dGTP triphosphohydrolase, EC 3.1.5.1
   H2O + dGTP <=> Deoxyguanosine + Triphosphate  (cytosol)
   Genes: CCX84847.1

29. Deoxyguanosine:orthophosphate ribosyltransferase, EC 2.4.2.1, 2.4.2.4
   Phosphate + Deoxyguanosine <=> Guanine + deoxyribose-1-phosphate  (cytosol)
   Genes: CCX84191.1

30. guanosine:phosphate alpha-D-ribosyltransferase, EC 2.4.2.1, 2.4.2.15
   Guanosine + Phosphate <=> Guanine + Ribose 1-phosphate  (cytosol)
   Genes: CCX84191.1

31. inosine:phosphate alpha-D-ribosyltransferase, EC 2.4.2.1, 2.4.2.15
   Phosphate + Inosine <=> Ribose 1-phosphate + HYXN  (cytosol)
   Genes: CCX84191.1

32. Deoxyinosine:orthophosphate ribosyltransferase, EC 2.4.2.1, 2.4.2.4
   Deoxyinosine + Phosphate <=> HYXN + deoxyribose-1-phosphate  (cytosol)
   Genes: CCX84191.1

33. Deoxyadenosine:orthophosphate ribosyltransferase, EC 2.4.2.1
   Deoxyadenosine + Phosphate <=> Adenine + deoxyribose-1-phosphate  (cytosol)
   Genes: CCX84191.1

34. Adenosine:phosphate alpha-D-ribosyltransferase, EC 2.4.2.1
   Adenosine + Phosphate <=> Adenine + Ribose 1-phosphate  (cytosol)
   Genes: CCX84191.1

35. Xanthosine:orthophosphate ribosyltransferase, EC 2.4.2.-, 2.4.2.1
   Xanthosine + Phosphate <=> XAN + Ribose 1-phosphate  (cytosol)
   Genes: CCX84191.1

36. P1,P4-bis(5'-adenosyl)-tetraphosphate adenylohydrolase, EC 3.6.1.17, 3.6.1.61
   AppppA + H2O <=> ATP + AMP + H+  (cytosol)
   Genes: CCX84939.1

37. 1-(5-Phosphoribosyl)-5-amino-4-carboxyimidazole:L-aspartate ligase (ADP-forming), EC 6.3.2.6
   5'-Phosphoribosyl-4-carboxy-5-aminoimidazole + ATP + L-Aspartate => SAICAR + ADP + Phosphate + H+  (cytosol)
   Genes: CCX83249.1

38. ADPribose ribophosphohydrolase, EC 3.6.1.-, 3.6.1.13, 3.6.1.21
   ADPribose + H2O => AMP + 2 H+ + ribose-5-phosphate  (cytosol)
   Genes: CCX82190.1

39. ATP:sulfate adenylyltransferase, EC 2.7.7.4
   ATP + Sulfate => PPi + APS  (cytosol)
   Genes: CCX83335.1 or CCX83336.1

40. GTP:pyruvate 2-O-phosphotransferase, EC 2.7.1.40
   Pyruvate + GTP => GDP + Phosphoenolpyruvate + H+  (cytosol)
   Genes: CCX82154.1 or CCX82156.1

41. ATP:GTP 3'-diphosphotransferase, EC 2.7.6.5
   ATP + GTP => Guanosine 5'-triphosphate,3'-diphosphate + AMP + 2 H+  (cytosol)
   Genes: CCX82429.1 or CCX83693.1

42. GTP phosphohydrolase (vesicle-releasing), EC 3.6.1.15, 3.6.1.5, 3.6.5.1
   H2O + GTP => Phosphate + GDP + H+  (cytosol)
   Genes: CCX85077.1

43. 2'-Deoxyguanosine 5'-diphosphate:oxidized-thioredoxin 2'-oxidoreductase, EC 1.17.4.1
   GDP + trdrd => H2O + dGDP + trdox  (cytosol)
   Genes: CCX83310.1 or CCX81894.1

44. ATP:carbamate phosphotransferase, EC 2.7.2.2
   ATP + CO2 + NH3 <=> ADP + 2 H+ + Carbamoylphosphate  (cytosol)
   Genes: CCX85092.1

45. 2'-Deoxyinosine-5'-triphosphate pyrophosphohydrolase, EC 3.6.1.-, 3.6.1.19
   dITP + H2O => dIMP + PPi + 2 H+  (cytosol)
   Genes: CCX84903.1

46. Deoxyadenosine aminohydrolase, EC 3.5.4.4
   H2O + H+ + Deoxyadenosine => NH3 + Deoxyinosine  (cytosol)
   Genes: CCX84582.1

47. Adenosine aminohydrolase, EC 3.5.4.4
   H2O + H+ + Adenosine => NH3 + Inosine  (cytosol)
   Genes: CCX84582.1

48. 2'-Deoxyadenosine 5'-triphosphate:oxydized-thioredoxin 2'-oxidoreductase, EC 1.17.4.2
   ATP + trdrd => H2O + dATP + trdox  (cytosol)
   Genes: CCX82820.1

49. rxn04457
   5-Hydroxy-2-oxo-4-ureido-2,5-dihydro-1H-imidazole-5-carboxylate => (R)-Allantoin + CO2  (cytosol)

50. ATP:GDP phosphotransferase, EC 2.7.4.6
   ATP + GDP => ADP + GTP  (cytosol)

Genes: CCX82250.1, CCX84191.1, CCX84843.1, CCX84193.1, CCX84903.1, CCX83693.1, CCX83951.1, CCX82154.1, CCX82156.1, CCX82933.1, CCX84961.1, CCX82820.1, CCX83247.1, CCX84834.1, CCX82298.1, CCX84847.1, CCX82174.1, CCX84939.1, CCX83249.1, CCX82682.1, CCX85098.1, CCX82190.1, CCX84094.1, CCX83335.1, CCX83336.1, CCX82429.1, CCX84098.1, CCX85099.1, CCX82724.1, CCX85077.1, CCX83651.1, CCX83310.1, CCX81894.1, CCX85092.1, CCX84096.1, CCX84582.1, CCX82571.1

Subsystem: Purine metabolism